One subsystem of AGORA2 Enterococcus faecium A17 Sv1, a genome-scale metabolic model of Enterococcus faecium A17 Sv1, version 2.01: 29 reactions and 37 genes.

reaction | equation | compartment | EC | gene rule | PMID
6-phospho-beta-glucosidase | Water + Salicin 6-phosphate → 2-(Hydroxymethyl)phenol + D-Glucose 6-phosphate | cytosol | 3.2.1.86 | SI3_RS12950 or SI3_RS08710 or SI3_RS12945 | -
alpha-D-Glucose 6-phosphate ketol-isomerase | D-Glucose 6-phosphate ⇌ beta-D-glucose 6-phosphate | cytosol | 5.3.1.9 | SI3_RS09160 | -
beta-D-Glucose 6-phosphate ketol-isomerase | beta-D-glucose 6-phosphate ⇌ D-Fructose 6-phosphate | cytosol | 5.3.1.9 | SI3_RS09160 | -
Phosphofructokinase | ATP + D-Fructose 6-phosphate → ADP + D-Fructose 1,6-bisphosphate + proton | cytosol | 2.7.1.11 | 1157442.3.910_22.peg | -
Fructose-Bisphosphate Aldolase | D-Fructose 1,6-bisphosphate ⇌ Dihydroxyacetone phosphate + Glyceraldehyde 3-phosphate | cytosol | 4.1.2.13 | 1157442.3.2394_4.peg or 1157442.3.342_5.peg or 1157442.3.692_5.peg | -
Triose-Phosphate Isomerase | Dihydroxyacetone phosphate ⇌ Glyceraldehyde 3-phosphate | cytosol | 5.3.1.1 | 1157442.3.2080_45.peg | -
Glyceraldehyde-3-Phosphate Dehydrogenase | Glyceraldehyde 3-phosphate + Nicotinamide adenine dinucleotide + hydrogenphosphate ⇌ 3-Phospho-D-glyceroyl phosphate + proton + Nicotinamide adenine dinucleotide - reduced | cytosol | 1.2.1.12, 1.2.1.59 | 1157442.3.1621_11.peg or 1157442.3.2082_11.peg | -
Phosphoglycerate Kinase | 3-Phospho-D-glycerate + ATP ⇌ 3-Phospho-D-glyceroyl phosphate + ADP | cytosol | 2.7.2.3 | 1157442.3.2081_30.peg | -
Fructose-Bisphosphatase | D-Fructose 1,6-bisphosphate + Water → D-Fructose 6-phosphate + hydrogenphosphate | cytosol | 3.1.3.11 | 1157442.3.2111_9.peg | -
Glucose-6-Phosphate Isomerase | D-Glucose 6-phosphate ⇌ D-Fructose 6-phosphate | cytosol | 5.3.1.9 | 1157442.3.1218_27.peg | -
phosphoglucomutase | beta D-Glucose 1-phosphate ⇌ beta-D-glucose 6-phosphate | cytosol | 5.4.2.2 | SI3_RS05020 or SI3_RS13930 or SI3_RS05490 or SI3_RS06495 | -
Phosphoglucomutase | D-Glucose 1-phosphate ⇌ D-Glucose 6-phosphate | cytosol | 5.4.2.2, 5.4.2.5, 5.4.2.8 | SI3_RS12935 | -
Salicin 6 phosphate glucohydrolase | Water + Salicin 6-phosphate → 2-(Hydroxymethyl)phenol + beta-D-glucose 6-phosphate | cytosol | 3.2.1.86 | SI3_RS08710 or SI3_RS12945 or SI3_RS12950 | -
Arbutin 6-phosphate glucohydrolase | Arbutin 6-phosphate + Water → D-Glucose 6-phosphate + Hydroquinone | cytosol | 3.2.1.86 | SI3_RS08710 or SI3_RS12945 or SI3_RS12950 | -
Arbutin 6-phosphate glucohydrolase | Arbutin 6-phosphate + Water → beta-D-glucose 6-phosphate + Hydroquinone | cytosol | 3.2.1.86 | SI3_RS12950 or SI3_RS12945 or SI3_RS08710 | -
Acetyl Coenzyme A Synthetase | Acetate + ATP + Coenzyme A → Acetyl-CoA + AMP + Diphosphate | cytosol | 6.2.1.1 | - | -
pyruvate dehydrogenase (dihydrolipoamide) reversible | S-Acetyldihydrolipoamide + Coenzyme A ⇌ Acetyl-CoA + dihydrolipoamide | cytosol | 2.3.1.12 | SI3_RS11365 | -
pyruvate dehydrogenase (dihydrolipoamide dehydrogenase) | dihydrolipoamide + Nicotinamide adenine dinucleotide → proton + lipoamide + Nicotinamide adenine dinucleotide - reduced | cytosol | 1.8.1.4 | SI3_RS11360 or SI3_RS14465 | -
alcohol dehydrogenase (ethanol) | Ethanol + Nicotinamide adenine dinucleotide ⇌ Acetaldehyde + proton + Nicotinamide adenine dinucleotide - reduced | cytosol | 1.1.1.1, 1.1.1.71 | SI3_RS04200 | -
6-phospho-beta-glucosidase | 6-Phospho-beta-D-glucosyl-(1,4)-D-glucose + Water → D-Glucose 6-phosphate + D-glucose | cytosol | 3.2.1.86 | SI3_RS12945 or SI3_RS08710 or SI3_RS12950 | -
aldose 1-epimerase (glucose), reversible | beta D-glucose ⇌ D-glucose | cytosol | 5.1.3.3 | SI3_RS05015 or SI3_RS14570 or SI3_RS05170 | -
Hexokinase (D-Glucose:ATP) | ATP + D-glucose → ADP + D-Glucose 6-phosphate + proton | cytosol | 2.7.1.1, 2.7.1.2 | SI3_RS09275 | -
Enolase | D-Glycerate 2-phosphate ⇌ Water + Phosphoenolpyruvate | cytosol | 4.2.1.11 | 1157442.3.2079_3.peg | -
Pyruvate Kinase | ADP + proton + Phosphoenolpyruvate → ATP + Pyruvate | cytosol | 2.7.1.40 | 1157442.3.911_36.peg | -
L-Lactate Dehydrogenase | L-lactate + Nicotinamide adenine dinucleotide ⇌ proton + Nicotinamide adenine dinucleotide - reduced + Pyruvate | cytosol | 1.1.1.27 | SI3_RS10645 or SI3_RS05965 | -
fructose-1-phosphate kinase | ATP + D-Fructose 1-phosphate → ADP + D-Fructose 1,6-bisphosphate + proton | cytosol | 2.7.1.56 | SI3_RS12775 and (SI3_RS09705 or SI3_RS12775) | -
ATPD-glucose 6-phosphotransferase | ATP + beta D-glucose → ADP + beta-D-glucose 6-phosphate + proton | cytosol | 2.7.1.1 | SI3_RS09275 | -
Phosphofructokinase | ATP + D-Tagatose 6-phosphate → ADP + proton + D-Tagatose 1,6-biphosphate | cytosol | 2.7.1.11 | (SI3_RS12775 and (SI3_RS09705 or SI3_RS12775)) or SI3_RS07675 | -
Phosphoglycerate Mutase | D-Glycerate 2-phosphate ⇌ 3-Phospho-D-glycerate | cytosol | 5.4.2.1, 5.4.2.11, 5.4.2.12 | 1157442.3.1372_33.peg or 1157442.3.2201_33.peg or 1157442.3.58_33.peg | -

Genes: SI3_RS12950, SI3_RS08710, SI3_RS12945, SI3_RS04200, 1157442.3.2079_3.peg, 1157442.3.2394_4.peg, 1157442.3.342_5.peg, 1157442.3.692_5.peg, 1157442.3.2111_9.peg, SI3_RS12775, SI3_RS09705, SI3_RS09160, SI3_RS05015, SI3_RS14570, SI3_RS05170, 1157442.3.1621_11.peg, 1157442.3.2082_11.peg, SI3_RS09275, SI3_RS10645, SI3_RS05965, SI3_RS11365, SI3_RS11360, SI3_RS14465, 1157442.3.910_22.peg, SI3_RS07675, 1157442.3.1218_27.peg, 1157442.3.2081_30.peg, 1157442.3.1372_33.peg, 1157442.3.2201_33.peg, 1157442.3.58_33.peg, SI3_RS12935, SI3_RS05020, SI3_RS13930, SI3_RS05490, SI3_RS06495, 1157442.3.911_36.peg, 1157442.3.2080_45.peg

Subsystem: Glycolysis/gluconeogenesis